Terpenoid backbone biosynthesis in Gardnerella vaginalis
Subsystem of 2702.451 (emmamglass/bacterialvaginosis_interactions), a genome-scale metabolic model of Gardnerella vaginalis. It holds 9 reactions and 6 genes.
The model file names no subsystems; reactions are grouped by the subsystem or pathway that their identifiers have in BiGG, VMH, KEGG or MetaCyc, so a group may be only a fragment of its pathway.
Gene identifiers with a prefix, such as gva:HMPREF0424_0313, appear to be sequence matches in KEGG and can belong to other species.

1. Atp:(R)-5-Diphosphomevalonate Carboxy-Lyase (Adding Atp; Isopentenyl-Diphosphate-Forming) (rxn00829_c), EC 4.1.1.33
   5-diphosphomevalonate + ATP → Isopentenyldiphosphate + ADP + Phosphate + CO2  (cytosol)
   Genes: gva:HMPREF0424_0313

2. (2E,6E)-farnesyl diphosphate synthase (rxn38104_c), EC 2.5.1.10
   Geranyldiphosphate + Isopentenyldiphosphate → Farnesyldiphosphate + PPi + H+  (cytosol)
   Genes: gva:HMPREF0424_0690

3. Trans,Trans-Farnesyl-Diphosphate:Isopentenyl-Diphosphate Farnesyltranstransferase (rxn38099_c), EC 2.5.1.29
   Isopentenyldiphosphate + Farnesyldiphosphate → Geranylgeranyl diphosphate + PPi + H+  (cytosol)
   Genes: gva:HMPREF0424_0690

4. (2E,6E)-farnesyl diphosphate synthetase (rxn38135_c), EC 2.5.1.1
   Isopentenyldiphosphate + DMAPP → PPi + H+ + Geranyldiphosphate  (cytosol)
   Genes: gva:HMPREF0424_0690

5. Di-Trans,Poly-Cis-Decaprenyl-Diphosphate:Isopentenyl-Diphosphate (rxn32376_c), EC 2.5.1.31
   trans,trans,cis-Geranylgeranyl diphosphate + 7 Isopentenyldiphosphate → 7 PPi + 7 H+ + Bactoprenyl diphosphate  (cytosol)
   Genes: gva:HMPREF0424_0451

6. Isopentenylpyrophosphate Isomerase (rxn19936_c), EC 5.3.3.2
   Isopentenyldiphosphate ⇌ DMAPP  (cytosol)
   Genes: gva:HMPREF0424_0314

7. (E)-4-hydroxy-3-methylbut-2-en-1-yl diphosphate reductase (rxn26481_c), EC 1.17.1.2
   1-Hydroxy-2-methyl-2-butenyl 4-diphosphate + NADH + H+ → DMAPP + H2O + NAD  (cytosol)
   Genes: tfr:BR63_04245

8. (E)-4-hydroxy-3-methylbut-2-en-1-yl diphosphate reductase (rxn19956_c), EC 1.17.1.2
   NADPH + H+ + 1-Hydroxy-2-methyl-2-butenyl 4-diphosphate → H2O + NADP + Isopentenyldiphosphate  (cytosol)
   Genes: tfr:BR63_04245

9. Hydroxymethylglutaryl-Coa Reductase (rxn37685_c), EC 1.1.1.88
   Mevalonic acid + 2 NAD + CoA ⇌ 2 NADH + 2 H+ + HMG-CoA  (cytosol)
   Genes: gva:HMPREF0424_0360

Genes: gva:HMPREF0424_0313, tfr:BR63_04245, gva:HMPREF0424_0360, gva:HMPREF0424_0690, gva:HMPREF0424_0451, gva:HMPREF0424_0314